Metabolic pathways - Klebsiella pneumoniae subsp. pneumoniae MGH 78578 (serotype K52) (part 1 of 11)
KEGG pathway kpn01100
Organism: Klebsiella pneumoniae subsp. pneumoniae MGH 78578 (serotype K52) (Prokaryotes > Bacteria > Enterobacteria > Klebsiella)
Genes are placed on KEGG's reference pathway by orthology. The organism may not use every step.
Class: Pathway map

Fatty acid biosynthesis, elongation (module M00083, complete in this genome):
(1) Acetyl-[acyl-carrier protein] + Malonyl-[acyl-carrier protein] <=> Acetoacetyl-[acp]. Acetyl-[acyl-carrier protein] + Malonyl-[acyl-carrier protein] <=> Acetoacetyl-[acp] + CO2 + Acyl-carrier protein (R04355, EC 2.3.1.179, 2.3.1.41). Catalysed by 3-oxoacyl-[acyl-carrier-protein] synthase I: fabB (KPN_02713); 3-oxoacyl-[acyl-carrier-protein] synthase II: fabF (KPN_01093), KPN_01777.
(2) Acetoacetyl-[acp] <=> (3R)-3-Hydroxybutanoyl-[acyl-carrier protein]. (3R)-3-Hydroxybutanoyl-[acyl-carrier protein] + NADP+ <=> Acetoacetyl-[acp] + NADPH + H+ (R04533, EC 1.1.1.100). Catalysed by 3-oxoacyl-[acyl-carrier protein] reductase: KPN_00620, fabG (KPN_01091), KPN_01694.
(3) (3R)-3-Hydroxybutanoyl-[acyl-carrier protein] <=> But-2-enoyl-[acyl-carrier protein]. (3R)-3-Hydroxybutanoyl-[acyl-carrier protein] <=> But-2-enoyl-[acyl-carrier protein] + H2O (R04428, EC 4.2.1.59). Catalysed by 3-hydroxyacyl-[acyl-carrier protein] dehydratase / trans-2-decenoyl-[acyl-carrier protein] isomerase: fabA (KPN_00983); 3-hydroxyacyl-[acyl-carrier-protein] dehydratase: fabZ (KPN_00193).
(4) But-2-enoyl-[acyl-carrier protein] <=> Butyryl-[acp]. Butyryl-[acp] + NAD+ <=> But-2-enoyl-[acyl-carrier protein] + NADH + H+ (R04429, EC 1.3.1.9). Catalysed by enoyl-[acyl-carrier protein] reductase I: fabI (KPN_01284). Alternatively: Butyryl-[acp] + NADP+ <=> But-2-enoyl-[acyl-carrier protein] + NADPH + H+ (R04430, EC 1.3.1.10). Catalysed by enoyl-[acyl-carrier protein] reductase I: fabI.
(5) Butyryl-[acp] + Malonyl-[acyl-carrier protein] <=> 3-Oxohexanoyl-[acp]. Butyryl-[acp] + Malonyl-[acyl-carrier protein] <=> 3-Oxohexanoyl-[acp] + CO2 + Acyl-carrier protein (R04952, EC 2.3.1.179, 2.3.1.41). Catalysed by 3-oxoacyl-[acyl-carrier-protein] synthase I: fabB; 3-oxoacyl-[acyl-carrier-protein] synthase II: fabF, KPN_01777.
(6) 3-Oxohexanoyl-[acp] <=> (3R)-3-Hydroxyhexanoyl-[acyl-carrier protein]. (3R)-3-Hydroxyhexanoyl-[acyl-carrier protein] + NADP+ <=> 3-Oxohexanoyl-[acp] + NADPH + H+ (R04953, EC 1.1.1.100). Catalysed by 3-oxoacyl-[acyl-carrier protein] reductase: KPN_00620, fabG, KPN_01694.
(7) (3R)-3-Hydroxyhexanoyl-[acyl-carrier protein] <=> trans-Hex-2-enoyl-[acp]. (3R)-3-Hydroxyhexanoyl-[acyl-carrier protein] <=> trans-Hex-2-enoyl-[acp] + H2O (R04954, EC 4.2.1.59). Catalysed by 3-hydroxyacyl-[acyl-carrier protein] dehydratase / trans-2-decenoyl-[acyl-carrier protein] isomerase: fabA; 3-hydroxyacyl-[acyl-carrier-protein] dehydratase: fabZ.
(8) trans-Hex-2-enoyl-[acp] <=> Hexanoyl-[acp]. Hexanoyl-[acp] + NAD+ <=> trans-Hex-2-enoyl-[acp] + NADH + H+ (R04955, EC 1.3.1.9). Catalysed by enoyl-[acyl-carrier protein] reductase I: fabI. Alternatively: Hexanoyl-[acp] + NADP+ <=> trans-Hex-2-enoyl-[acp] + NADPH + H+ (R04956, EC 1.3.1.10). Catalysed by enoyl-[acyl-carrier protein] reductase I: fabI.
(9) Hexanoyl-[acp] + Malonyl-[acyl-carrier protein] <=> 3-Oxooctanoyl-[acp]. Hexanoyl-[acp] + Malonyl-[acyl-carrier protein] <=> 3-Oxooctanoyl-[acp] + CO2 + Acyl-carrier protein (R04957, EC 2.3.1.179, 2.3.1.41). Catalysed by 3-oxoacyl-[acyl-carrier-protein] synthase I: fabB; 3-oxoacyl-[acyl-carrier-protein] synthase II: fabF, KPN_01777.
(10) 3-Oxooctanoyl-[acp] <=> (3R)-3-Hydroxyoctanoyl-[acyl-carrier protein]. (3R)-3-Hydroxyoctanoyl-[acyl-carrier protein] + NADP+ <=> 3-Oxooctanoyl-[acp] + NADPH + H+ (R04536, EC 1.1.1.100). Catalysed by 3-oxoacyl-[acyl-carrier protein] reductase: KPN_00620, fabG, KPN_01694.
(11) (3R)-3-Hydroxyoctanoyl-[acyl-carrier protein] <=> trans-Oct-2-enoyl-[acp]. (3R)-3-Hydroxyoctanoyl-[acyl-carrier protein] <=> trans-Oct-2-enoyl-[acp] + H2O (R04537, EC 4.2.1.59). Catalysed by 3-hydroxyacyl-[acyl-carrier protein] dehydratase / trans-2-decenoyl-[acyl-carrier protein] isomerase: fabA; 3-hydroxyacyl-[acyl-carrier-protein] dehydratase: fabZ.
(12) trans-Oct-2-enoyl-[acp] <=> Octanoyl-[acp]. Octanoyl-[acp] + NAD+ <=> trans-Oct-2-enoyl-[acp] + NADH + H+ (R04958, EC 1.3.1.9). Catalysed by enoyl-[acyl-carrier protein] reductase I: fabI. Alternatively: Octanoyl-[acp] + NADP+ <=> trans-Oct-2-enoyl-[acp] + NADPH + H+ (R04959, EC 1.3.1.10). Catalysed by enoyl-[acyl-carrier protein] reductase I: fabI.
(13) Octanoyl-[acp] + Malonyl-[acyl-carrier protein] <=> 3-Oxodecanoyl-[acp]. Octanoyl-[acp] + Malonyl-[acyl-carrier protein] <=> 3-Oxodecanoyl-[acp] + CO2 + Acyl-carrier protein (R04960, EC 2.3.1.179, 2.3.1.41). Catalysed by 3-oxoacyl-[acyl-carrier-protein] synthase I: fabB; 3-oxoacyl-[acyl-carrier-protein] synthase II: fabF, KPN_01777.
(14) 3-Oxodecanoyl-[acp] <=> (3R)-3-Hydroxydecanoyl-[acyl-carrier protein]. (3R)-3-Hydroxydecanoyl-[acyl-carrier protein] + NADP+ <=> 3-Oxodecanoyl-[acp] + NADPH (R04534, EC 1.1.1.100). Catalysed by 3-oxoacyl-[acyl-carrier protein] reductase: KPN_00620, fabG, KPN_01694.
(15) (3R)-3-Hydroxydecanoyl-[acyl-carrier protein] <=> trans-Dec-2-enoyl-[acp]. (3R)-3-Hydroxydecanoyl-[acyl-carrier protein] <=> trans-Dec-2-enoyl-[acp] + H2O (R04535, EC 4.2.1.59). Catalysed by 3-hydroxyacyl-[acyl-carrier protein] dehydratase / trans-2-decenoyl-[acyl-carrier protein] isomerase: fabA; 3-hydroxyacyl-[acyl-carrier-protein] dehydratase: fabZ.
(16) trans-Dec-2-enoyl-[acp] <=> Decanoyl-[acp]. Decanoyl-[acp] + NAD+ <=> trans-Dec-2-enoyl-[acp] + NADH + H+ (R04961, EC 1.3.1.9). Catalysed by enoyl-[acyl-carrier protein] reductase I: fabI. Alternatively: Decanoyl-[acp] + NADP+ <=> trans-Dec-2-enoyl-[acp] + NADPH + H+ (R04962, EC 1.3.1.10). Catalysed by enoyl-[acyl-carrier protein] reductase I: fabI.
(17) Decanoyl-[acp] + Malonyl-[acyl-carrier protein] <=> 3-Oxododecanoyl-[acp]. Decanoyl-[acp] + Malonyl-[acyl-carrier protein] <=> 3-Oxododecanoyl-[acp] + CO2 + Acyl-carrier protein (R04963, EC 2.3.1.179, 2.3.1.41). Catalysed by 3-oxoacyl-[acyl-carrier-protein] synthase I: fabB; 3-oxoacyl-[acyl-carrier-protein] synthase II: fabF, KPN_01777.
(18) 3-Oxododecanoyl-[acp] <=> (3R)-3-Hydroxydodecanoyl-[acyl-carrier protein]. (3R)-3-Hydroxydodecanoyl-[acyl-carrier protein] + NADP+ <=> 3-Oxododecanoyl-[acp] + NADPH + H+ (R04964, EC 1.1.1.100). Catalysed by 3-oxoacyl-[acyl-carrier protein] reductase: KPN_00620, fabG, KPN_01694.
(19) (3R)-3-Hydroxydodecanoyl-[acyl-carrier protein] <=> trans-Dodec-2-enoyl-[acp]. (3R)-3-Hydroxydodecanoyl-[acyl-carrier protein] <=> trans-Dodec-2-enoyl-[acp] + H2O (R04965, EC 4.2.1.59). Catalysed by 3-hydroxyacyl-[acyl-carrier protein] dehydratase / trans-2-decenoyl-[acyl-carrier protein] isomerase: fabA; 3-hydroxyacyl-[acyl-carrier-protein] dehydratase: fabZ.
(20) trans-Dodec-2-enoyl-[acp] <=> Dodecanoyl-[acyl-carrier protein]. Dodecanoyl-[acyl-carrier protein] + NAD+ <=> trans-Dodec-2-enoyl-[acp] + NADH + H+ (R04724, EC 1.3.1.9). Catalysed by enoyl-[acyl-carrier protein] reductase I: fabI. Alternatively: Dodecanoyl-[acyl-carrier protein] + NADP+ <=> trans-Dodec-2-enoyl-[acp] + NADPH + H+ (R04725, EC 1.3.1.10). Catalysed by enoyl-[acyl-carrier protein] reductase I: fabI.
(21) Dodecanoyl-[acyl-carrier protein] + Malonyl-[acyl-carrier protein] <=> 3-Oxotetradecanoyl-[acp]. Dodecanoyl-[acyl-carrier protein] + Malonyl-[acyl-carrier protein] <=> 3-Oxotetradecanoyl-[acp] + CO2 + Acyl-carrier protein (R04726, EC 2.3.1.179, 2.3.1.41). Catalysed by 3-oxoacyl-[acyl-carrier-protein] synthase I: fabB; 3-oxoacyl-[acyl-carrier-protein] synthase II: fabF, KPN_01777.
(22) 3-Oxotetradecanoyl-[acp] <=> (3R)-3-Hydroxytetradecanoyl-[acyl-carrier protein]. (3R)-3-Hydroxytetradecanoyl-[acyl-carrier protein] + NADP+ <=> 3-Oxotetradecanoyl-[acp] + NADPH + H+ (R04566, EC 1.1.1.100). Catalysed by 3-oxoacyl-[acyl-carrier protein] reductase: KPN_00620, fabG, KPN_01694.
(23) (3R)-3-Hydroxytetradecanoyl-[acyl-carrier protein] <=> trans-Tetradec-2-enoyl-[acp]. (3R)-3-Hydroxytetradecanoyl-[acyl-carrier protein] <=> trans-Tetradec-2-enoyl-[acp] + H2O (R04568, EC 4.2.1.59). Catalysed by 3-hydroxyacyl-[acyl-carrier protein] dehydratase / trans-2-decenoyl-[acyl-carrier protein] isomerase: fabA; 3-hydroxyacyl-[acyl-carrier-protein] dehydratase: fabZ.
(24) trans-Tetradec-2-enoyl-[acp] <=> Tetradecanoyl-[acp]. Tetradecanoyl-[acp] + NAD+ <=> trans-Tetradec-2-enoyl-[acp] + NADH + H+ (R04966, EC 1.3.1.9). Catalysed by enoyl-[acyl-carrier protein] reductase I: fabI. Alternatively: Tetradecanoyl-[acp] + NADP+ <=> trans-Tetradec-2-enoyl-[acp] + NADPH + H+ (R04967, EC 1.3.1.10). Catalysed by enoyl-[acyl-carrier protein] reductase I: fabI.
(25) Tetradecanoyl-[acp] + Malonyl-[acyl-carrier protein] <=> 3-Oxohexadecanoyl-[acp]. Tetradecanoyl-[acp] + Malonyl-[acyl-carrier protein] <=> 3-Oxohexadecanoyl-[acp] + CO2 + Acyl-carrier protein (R04968, EC 2.3.1.179, 2.3.1.41). Catalysed by 3-oxoacyl-[acyl-carrier-protein] synthase I: fabB; 3-oxoacyl-[acyl-carrier-protein] synthase II: fabF, KPN_01777.
(26) 3-Oxohexadecanoyl-[acp] <=> (3R)-3-Hydroxypalmitoyl-[acyl-carrier protein]. (3R)-3-Hydroxypalmitoyl-[acyl-carrier protein] + NADP+ <=> 3-Oxohexadecanoyl-[acp] + NADPH + H+ (R04543, EC 1.1.1.100). Catalysed by 3-oxoacyl-[acyl-carrier protein] reductase: KPN_00620, fabG, KPN_01694.
(27) (3R)-3-Hydroxypalmitoyl-[acyl-carrier protein] <=> trans-Hexadec-2-enoyl-[acp]. (3R)-3-Hydroxypalmitoyl-[acyl-carrier protein] <=> trans-Hexadec-2-enoyl-[acp] + H2O (R04544, EC 4.2.1.59). Catalysed by 3-hydroxyacyl-[acyl-carrier protein] dehydratase / trans-2-decenoyl-[acyl-carrier protein] isomerase: fabA; 3-hydroxyacyl-[acyl-carrier-protein] dehydratase: fabZ.
(28) trans-Hexadec-2-enoyl-[acp] <=> Hexadecanoyl-[acp]. Hexadecanoyl-[acp] + NAD+ <=> trans-Hexadec-2-enoyl-[acp] + NADH + H+ (R04969, EC 1.3.1.9). Catalysed by enoyl-[acyl-carrier protein] reductase I: fabI. Alternatively: Hexadecanoyl-[acp] + NADP+ <=> trans-Hexadec-2-enoyl-[acp] + NADPH + H+ (R04970, EC 1.3.1.10). Catalysed by enoyl-[acyl-carrier protein] reductase I: fabI.

beta-Oxidation (module M00087, complete in this genome):
(1) Palmitoyl-CoA <=> trans-Hexadec-2-enoyl-CoA. Palmitoyl-CoA + FAD <=> trans-Hexadec-2-enoyl-CoA + FADH2 (R01279, EC 1.3.99.-). Catalysed by acyl-CoA dehydrogenase: fadE (KPN_00235).
(2) trans-Hexadec-2-enoyl-CoA <=> (S)-3-Hydroxyhexadecanoyl-CoA. (S)-3-Hydroxyhexadecanoyl-CoA <=> trans-Hexadec-2-enoyl-CoA + H2O (R04738, EC 4.2.1.17). Catalysed by enoyl-CoA hydratase: paaF (KPN_01474); 3-hydroxyacyl-CoA dehydrogenase / enoyl-CoA hydratase / 3-hydroxybutyryl-CoA epimerase: yfcX (KPN_02723); 3-hydroxyacyl-CoA dehydrogenase / enoyl-CoA hydratase / 3-hydroxybutyryl-CoA epimerase / enoyl-CoA isomerase: fadB (KPN_04340).
(3) (S)-3-Hydroxyhexadecanoyl-CoA <=> 3-Oxopalmitoyl-CoA. (S)-3-Hydroxyhexadecanoyl-CoA + NAD+ <=> 3-Oxopalmitoyl-CoA + NADH + H+ (R04737, EC 1.1.1.35). Catalysed by 3-hydroxyacyl-CoA dehydrogenase / enoyl-CoA hydratase / 3-hydroxybutyryl-CoA epimerase: yfcX; 3-hydroxyacyl-CoA dehydrogenase / enoyl-CoA hydratase / 3-hydroxybutyryl-CoA epimerase / enoyl-CoA isomerase: fadB.
(4) 3-Oxopalmitoyl-CoA <=> Tetradecanoyl-CoA + Acetyl-CoA. Tetradecanoyl-CoA + Acetyl-CoA <=> CoA + 3-Oxopalmitoyl-CoA (R03991, EC 2.3.1.16). Catalysed by acetyl-CoA acyltransferase: yfcY (KPN_02724), fadA (KPN_04339).
(5) Tetradecanoyl-CoA <=> trans-Tetradec-2-enoyl-CoA. Tetradecanoyl-CoA + FAD <=> trans-Tetradec-2-enoyl-CoA + FADH2 (R03990, EC 1.3.99.-). Catalysed by acyl-CoA dehydrogenase: fadE.
(6) trans-Tetradec-2-enoyl-CoA <=> (S)-3-Hydroxytetradecanoyl-CoA. (S)-3-Hydroxytetradecanoyl-CoA <=> trans-Tetradec-2-enoyl-CoA + H2O (R04740, EC 4.2.1.17). Catalysed by enoyl-CoA hydratase: paaF; 3-hydroxyacyl-CoA dehydrogenase / enoyl-CoA hydratase / 3-hydroxybutyryl-CoA epimerase: yfcX; 3-hydroxyacyl-CoA dehydrogenase / enoyl-CoA hydratase / 3-hydroxybutyryl-CoA epimerase / enoyl-CoA isomerase: fadB.
(7) (S)-3-Hydroxytetradecanoyl-CoA <=> 3-Oxotetradecanoyl-CoA. (S)-3-Hydroxytetradecanoyl-CoA + NAD+ <=> 3-Oxotetradecanoyl-CoA + NADH (R04739, EC 1.1.1.35). Catalysed by 3-hydroxyacyl-CoA dehydrogenase / enoyl-CoA hydratase / 3-hydroxybutyryl-CoA epimerase: yfcX; 3-hydroxyacyl-CoA dehydrogenase / enoyl-CoA hydratase / 3-hydroxybutyryl-CoA epimerase / enoyl-CoA isomerase: fadB.
(8) 3-Oxotetradecanoyl-CoA <=> Lauroyl-CoA + Acetyl-CoA. Lauroyl-CoA + Acetyl-CoA <=> CoA + 3-Oxotetradecanoyl-CoA (R03858, EC 2.3.1.16). Catalysed by acetyl-CoA acyltransferase: yfcY, fadA.
(9) Lauroyl-CoA <=> 2-trans-Dodecenoyl-CoA. Lauroyl-CoA + FAD <=> 2-trans-Dodecenoyl-CoA + FADH2 (R03857, EC 1.3.99.-). Catalysed by acyl-CoA dehydrogenase: fadE.
(10) 2-trans-Dodecenoyl-CoA <=> (S)-3-Hydroxydodecanoyl-CoA. (S)-3-Hydroxydodecanoyl-CoA <=> 2-trans-Dodecenoyl-CoA + H2O (R04170, EC 4.2.1.17). Catalysed by enoyl-CoA hydratase: paaF; 3-hydroxyacyl-CoA dehydrogenase / enoyl-CoA hydratase / 3-hydroxybutyryl-CoA epimerase: yfcX; 3-hydroxyacyl-CoA dehydrogenase / enoyl-CoA hydratase / 3-hydroxybutyryl-CoA epimerase / enoyl-CoA isomerase: fadB.
(11) (S)-3-Hydroxydodecanoyl-CoA <=> 3-Oxododecanoyl-CoA. (S)-3-Hydroxydodecanoyl-CoA + NAD+ <=> 3-Oxododecanoyl-CoA + NADH + H+ (R04741, EC 1.1.1.35). Catalysed by 3-hydroxyacyl-CoA dehydrogenase / enoyl-CoA hydratase / 3-hydroxybutyryl-CoA epimerase: yfcX; 3-hydroxyacyl-CoA dehydrogenase / enoyl-CoA hydratase / 3-hydroxybutyryl-CoA epimerase / enoyl-CoA isomerase: fadB.
(12) 3-Oxododecanoyl-CoA <=> Decanoyl-CoA + Acetyl-CoA. Decanoyl-CoA + Acetyl-CoA <=> CoA + 3-Oxododecanoyl-CoA (R04742, EC 2.3.1.16). Catalysed by acetyl-CoA acyltransferase: yfcY, fadA.
(13) Decanoyl-CoA <=> trans-Dec-2-enoyl-CoA. Decanoyl-CoA + FAD <=> trans-Dec-2-enoyl-CoA + FADH2 (R04754, EC 1.3.99.-). Catalysed by acyl-CoA dehydrogenase: fadE.
(14) trans-Dec-2-enoyl-CoA <=> (S)-Hydroxydecanoyl-CoA. (S)-Hydroxydecanoyl-CoA <=> trans-Dec-2-enoyl-CoA + H2O (R04744, EC 4.2.1.17). Catalysed by enoyl-CoA hydratase: paaF; 3-hydroxyacyl-CoA dehydrogenase / enoyl-CoA hydratase / 3-hydroxybutyryl-CoA epimerase: yfcX; 3-hydroxyacyl-CoA dehydrogenase / enoyl-CoA hydratase / 3-hydroxybutyryl-CoA epimerase / enoyl-CoA isomerase: fadB.
(15) (S)-Hydroxydecanoyl-CoA <=> 3-Oxodecanoyl-CoA. Reaction R04743. No gene is listed for this step.
(16) 3-Oxodecanoyl-CoA <=> Octanoyl-CoA + Acetyl-CoA. Octanoyl-CoA + Acetyl-CoA <=> CoA + 3-Oxodecanoyl-CoA (R03778, EC 2.3.1.16). Catalysed by acetyl-CoA acyltransferase: yfcY, fadA.
(17) Octanoyl-CoA <=> trans-Oct-2-enoyl-CoA. Octanoyl-CoA + FAD <=> trans-Oct-2-enoyl-CoA + FADH2 (R03777, EC 1.3.99.-). Catalysed by acyl-CoA dehydrogenase: fadE.
(18) trans-Oct-2-enoyl-CoA <=> (S)-3-Hydroxyoctanoyl-CoA. (S)-3-Hydroxyoctanoyl-CoA <=> trans-Oct-2-enoyl-CoA + H2O (R04746, EC 4.2.1.17). Catalysed by enoyl-CoA hydratase: paaF; 3-hydroxyacyl-CoA dehydrogenase / enoyl-CoA hydratase / 3-hydroxybutyryl-CoA epimerase: yfcX; 3-hydroxyacyl-CoA dehydrogenase / enoyl-CoA hydratase / 3-hydroxybutyryl-CoA epimerase / enoyl-CoA isomerase: fadB.
(19) (S)-3-Hydroxyoctanoyl-CoA <=> 3-Oxooctanoyl-CoA. (S)-3-Hydroxyoctanoyl-CoA + NAD+ <=> 3-Oxooctanoyl-CoA + NADH + H+ (R04745, EC 1.1.1.35). Catalysed by 3-hydroxyacyl-CoA dehydrogenase / enoyl-CoA hydratase / 3-hydroxybutyryl-CoA epimerase: yfcX; 3-hydroxyacyl-CoA dehydrogenase / enoyl-CoA hydratase / 3-hydroxybutyryl-CoA epimerase / enoyl-CoA isomerase: fadB.
(20) 3-Oxooctanoyl-CoA <=> Hexanoyl-CoA + Acetyl-CoA. Hexanoyl-CoA + Acetyl-CoA <=> CoA + 3-Oxooctanoyl-CoA (R04747, EC 2.3.1.16). Catalysed by acetyl-CoA acyltransferase: yfcY, fadA.
(21) Hexanoyl-CoA <=> trans-Hex-2-enoyl-CoA. Hexanoyl-CoA + FAD <=> trans-Hex-2-enoyl-CoA + FADH2 (R04751, EC 1.3.99.-). Catalysed by acyl-CoA dehydrogenase: fadE.
(22) trans-Hex-2-enoyl-CoA <=> (S)-Hydroxyhexanoyl-CoA. (S)-Hydroxyhexanoyl-CoA <=> trans-Hex-2-enoyl-CoA + H2O (R04749, EC 4.2.1.17). Catalysed by enoyl-CoA hydratase: paaF; 3-hydroxyacyl-CoA dehydrogenase / enoyl-CoA hydratase / 3-hydroxybutyryl-CoA epimerase: yfcX; 3-hydroxyacyl-CoA dehydrogenase / enoyl-CoA hydratase / 3-hydroxybutyryl-CoA epimerase / enoyl-CoA isomerase: fadB.
(23) (S)-Hydroxyhexanoyl-CoA <=> 3-Oxohexanoyl-CoA. (S)-Hydroxyhexanoyl-CoA + NAD+ <=> 3-Oxohexanoyl-CoA + NADH + H+ (R04748, EC 1.1.1.35). Catalysed by 3-hydroxyacyl-CoA dehydrogenase / enoyl-CoA hydratase / 3-hydroxybutyryl-CoA epimerase: yfcX; 3-hydroxyacyl-CoA dehydrogenase / enoyl-CoA hydratase / 3-hydroxybutyryl-CoA epimerase / enoyl-CoA isomerase: fadB.
(24) 3-Oxohexanoyl-CoA <=> Butanoyl-CoA + Acetyl-CoA. Acetyl-CoA + Butanoyl-CoA <=> CoA + 3-Oxohexanoyl-CoA (R01177, EC 2.3.1.16, 2.3.1.9). Catalysed by acetyl-CoA C-acetyltransferase: KPN_01693, KPN_02055, yqeF (KPN_03268); acetyl-CoA acyltransferase: yfcY, fadA.
(25) Butanoyl-CoA <=> Crotonoyl-CoA. Butanoyl-CoA + FAD <=> FADH2 + Crotonoyl-CoA (R01175, EC 1.3.99.-). Catalysed by acyl-CoA dehydrogenase: fadE.
(26) Crotonoyl-CoA <=> (S)-3-Hydroxybutanoyl-CoA. (S)-3-Hydroxybutanoyl-CoA <=> Crotonoyl-CoA + H2O (R03026, EC 4.2.1.17). Catalysed by enoyl-CoA hydratase: paaF; 3-hydroxyacyl-CoA dehydrogenase / enoyl-CoA hydratase / 3-hydroxybutyryl-CoA epimerase: yfcX; 3-hydroxyacyl-CoA dehydrogenase / enoyl-CoA hydratase / 3-hydroxybutyryl-CoA epimerase / enoyl-CoA isomerase: fadB.
(27) (S)-3-Hydroxybutanoyl-CoA <=> Acetoacetyl-CoA. (S)-3-Hydroxybutanoyl-CoA + NAD+ <=> Acetoacetyl-CoA + NADH + H+ (R01975, EC 1.1.1.35). Catalysed by 3-hydroxyacyl-CoA dehydrogenase / enoyl-CoA hydratase / 3-hydroxybutyryl-CoA epimerase: yfcX; 3-hydroxyacyl-CoA dehydrogenase / enoyl-CoA hydratase / 3-hydroxybutyryl-CoA epimerase / enoyl-CoA isomerase: fadB.
(28) Acetoacetyl-CoA <=> Acetyl-CoA. 2 Acetyl-CoA <=> CoA + Acetoacetyl-CoA (R00238, EC 2.3.1.16, 2.3.1.9). Catalysed by acetyl-CoA C-acetyltransferase: KPN_01693, KPN_02055, yqeF; acetyl-CoA acyltransferase: yfcY, fadA.

Tetrahydrofolate biosynthesis, GTP => THF (module M00126, complete in this genome):
(1) GTP <=> Formamidopyrimidine nucleoside triphosphate. GTP + H2O <=> Formamidopyrimidine nucleoside triphosphate (R00428, EC 3.5.4.16). Catalysed by GTP cyclohydrolase IA: folE (KPN_02591).
(2) Formamidopyrimidine nucleoside triphosphate <=> 2,5-Diaminopyrimidine nucleoside triphosphate. Formamidopyrimidine nucleoside triphosphate + H2O <=> 2,5-Diaminopyrimidine nucleoside triphosphate + Formate (R05046, EC 3.5.4.16). Catalysed by GTP cyclohydrolase IA: folE.
(3) 2,5-Diaminopyrimidine nucleoside triphosphate <=> 2,5-Diamino-6-(5'-triphosphoryl-3',4'-trihydroxy-2'-oxopentyl)-amino-4-oxopyrimidine (R05048, EC 3.5.4.16). Catalysed by GTP cyclohydrolase IA: folE.
(4) 2,5-Diamino-6-(5'-triphosphoryl-3',4'-trihydroxy-2'-oxopentyl)-amino-4-oxopyrimidine <=> 7,8-Dihydroneopterin 3'-triphosphate. 7,8-Dihydroneopterin 3'-triphosphate + H2O <=> 2,5-Diamino-6-(5'-triphosphoryl-3',4'-trihydroxy-2'-oxopentyl)-amino-4-oxopyrimidine (R04639, EC 3.5.4.16). Catalysed by GTP cyclohydrolase IA: folE.
(5) 7,8-Dihydroneopterin 3'-triphosphate <=> Dihydroneopterin phosphate. 7,8-Dihydroneopterin 3'-triphosphate + H2O <=> Dihydroneopterin phosphate + Diphosphate (R04638, EC 3.6.1.67). Catalysed by dihydroneopterin triphosphate diphosphatase: ntpA (KPN_02379).
(6) Dihydroneopterin phosphate <=> 7,8-Dihydroneopterin. Reaction R04621. No gene is listed for this step.
  Alternative to steps 5-6: 7,8-Dihydroneopterin 3'-triphosphate <=> 7,8-Dihydroneopterin. 7,8-Dihydroneopterin 3'-triphosphate + 3 H2O <=> 7,8-Dihydroneopterin + 3 Orthophosphate (R04620, EC 3.1.3.1). Catalysed by alkaline phosphatase: phoA (KPN_00327).
(7) 7,8-Dihydroneopterin <=> 6-(Hydroxymethyl)-7,8-dihydropterin. 7,8-Dihydroneopterin <=> Glycolaldehyde + 6-(Hydroxymethyl)-7,8-dihydropterin (R03504, EC 4.1.2.25). Catalysed by 7,8-dihydroneopterin aldolase/epimerase/oxygenase: ygiG (KPN_03462).
(8) 6-(Hydroxymethyl)-7,8-dihydropterin <=> 6-Hydroxymethyl-7,8-dihydropterin diphosphate. ATP + 6-(Hydroxymethyl)-7,8-dihydropterin <=> AMP + 6-Hydroxymethyl-7,8-dihydropterin diphosphate (R03503, EC 2.7.6.3). Catalysed by 2-amino-4-hydroxy-6-hydroxymethyldihydropteridine diphosphokinase: folK (KPN_00142).
(9) From the product of step 7: 6-(Hydroxymethyl)-7,8-dihydropterin <=> Dihydropteroate. 6-(Hydroxymethyl)-7,8-dihydropterin + 4-Aminobenzoate <=> Dihydropteroate + H2O (R03066, EC 2.5.1.15). Catalysed by dihydropteroate synthase: folP (KPN_03587); dihydropteroate synthase type 2: sul (KPN_pKPN5p08183); dihydropteroate synthase type 1: sul (KPN_pKPN5p08200).
(10) From the product of step 8: 6-Hydroxymethyl-7,8-dihydropterin diphosphate <=> Dihydropteroate. 6-Hydroxymethyl-7,8-dihydropterin diphosphate + 4-Aminobenzoate <=> Diphosphate + Dihydropteroate (R03067, EC 2.5.1.15). Catalysed by dihydropteroate synthase: folP; dihydropteroate synthase type 2: sul; dihydropteroate synthase type 1: sul.
(11) Dihydropteroate <=> Dihydrofolate. ATP + Dihydropteroate + L-Glutamate <=> ADP + Orthophosphate + Dihydrofolate (R02237, EC 6.3.2.12, 6.3.2.17). Catalysed by dihydrofolate synthase / folylpolyglutamate synthase: folC (KPN_02705).
(12) Dihydrofolate <=> Tetrahydrofolate. Tetrahydrofolate + NAD+ <=> Dihydrofolate + NADH + H+ (R00936, EC 1.5.1.3). Catalysed by dihydrofolate reductase: folA (KPN_00045), KPN_pKPN5p08198; dihydromonapterin reductase / dihydrofolate reductase: ydgB (KPN_01523). Alternatively: Tetrahydrofolate + NADP+ <=> Dihydrofolate + NADPH + H+ (R00939, EC 1.5.1.3). Catalysed by dihydrofolate reductase: folA, KPN_pKPN5p08198; dihydromonapterin reductase / dihydrofolate reductase: ydgB.

Citrate cycle (TCA cycle, Krebs cycle) (module M00009, complete in this genome):
(1) Acetyl-CoA + Oxaloacetate <=> Citrate. Citrate + CoA <=> Acetyl-CoA + H2O + Oxaloacetate (R00351, EC 2.3.3.1). Catalysed by citrate synthase: KPN_00489, gltA (KPN_00727).
(2) Citrate <=> Isocitrate. Citrate <=> cis-Aconitate + H2O (R01325, EC 4.2.1.3). Catalysed by aconitate hydratase 2 / 2-methylisocitrate dehydratase: acnB (KPN_00124); aconitate hydratase A / 2-methylisocitrate dehydratase: acnA (KPN_01272). Then: Isocitrate <=> cis-Aconitate + H2O (R01900, EC 4.2.1.3). Catalysed by aconitate hydratase 2 / 2-methylisocitrate dehydratase: acnB; aconitate hydratase A / 2-methylisocitrate dehydratase: acnA. Alternatively: Citrate <=> Isocitrate (R01324, EC 4.2.1.3). Catalysed by aconitate hydratase 2 / 2-methylisocitrate dehydratase: acnB; aconitate hydratase A / 2-methylisocitrate dehydratase: acnA.
(3) Isocitrate <=> 2-Oxoglutarate. Isocitrate + NADP+ <=> Oxalosuccinate + NADPH + H+ (R01899, EC 1.1.1.42). Catalysed by isocitrate dehydrogenase: icdA (KPN_01144). Then: Oxalosuccinate <=> 2-Oxoglutarate + CO2 (R00268, EC 1.1.1.42). Catalysed by isocitrate dehydrogenase: icdA. Alternatively: Isocitrate + NADP+ <=> 2-Oxoglutarate + CO2 + NADPH + H+ (R00267, EC 1.1.1.42). Catalysed by isocitrate dehydrogenase: icdA.
(4) 2-Oxoglutarate + Enzyme N6-(lipoyl)lysine => [Dihydrolipoyllysine-residue succinyltransferase] S-succinyldihydrolipoyllysine. 2-Oxoglutarate + Thiamin diphosphate <=> 3-Carboxy-1-hydroxypropyl-ThPP + CO2 (R00621, EC 1.2.4.2). Catalysed by 2-oxoglutarate dehydrogenase E1 component: sucA (KPN_00732). Then: 3-Carboxy-1-hydroxypropyl-ThPP + Enzyme N6-(lipoyl)lysine <=> [Dihydrolipoyllysine-residue succinyltransferase] S-succinyldihydrolipoyllysine + Thiamin diphosphate (R03316, EC 1.2.4.2). Catalysed by 2-oxoglutarate dehydrogenase E1 component: sucA. Alternatively: 2-Oxoglutarate + Enzyme N6-(lipoyl)lysine <=> [Dihydrolipoyllysine-residue succinyltransferase] S-succinyldihydrolipoyllysine + CO2 (R01700, EC 1.2.4.2). Catalysed by 2-oxoglutarate dehydrogenase E1 component: sucA.
(5) [Dihydrolipoyllysine-residue succinyltransferase] S-succinyldihydrolipoyllysine => Succinyl-CoA + Enzyme N6-(dihydrolipoyl)lysine. Succinyl-CoA + Enzyme N6-(dihydrolipoyl)lysine <=> CoA + [Dihydrolipoyllysine-residue succinyltransferase] S-succinyldihydrolipoyllysine (R02570, EC 2.3.1.61). Catalysed by 2-oxoglutarate dehydrogenase E2 component (dihydrolipoamide succinyltransferase): sucB (KPN_00733).
(6) Enzyme N6-(dihydrolipoyl)lysine <=> Enzyme N6-(lipoyl)lysine. Enzyme N6-(dihydrolipoyl)lysine + NAD+ <=> Enzyme N6-(lipoyl)lysine + NADH + H+ (R07618, EC 1.8.1.4). Catalysed by dihydrolipoyl dehydrogenase: lpdA (KPN_00120).
(7) Succinyl-CoA <=> Succinate. ATP + Succinate + CoA <=> ADP + Orthophosphate + Succinyl-CoA (R00405, EC 6.2.1.5). Catalysed by succinyl-CoA synthetase alpha subunit: sucD (KPN_00735); succinyl-CoA synthetase beta subunit: sucC (KPN_00734).
(8) Succinate <=> Fumarate. Quinone + Succinate <=> Hydroquinone + Fumarate (R02164, EC 1.3.5.1). Catalysed by succinate dehydrogenase flavoprotein subunit: sdhA (KPN_00730); succinate dehydrogenase iron-sulfur subunit: sdhB (KPN_00731); succinate dehydrogenase cytochrome b subunit: sdhC (KPN_00728); succinate dehydrogenase membrane anchor subunit: sdhD (KPN_00729); succinate dehydrogenase flavoprotein subunit: frdA (KPN_04553); succinate dehydrogenase iron-sulfur subunit: frdB (KPN_04552); succinate dehydrogenase subunit C: frdC (KPN_04551); succinate dehydrogenase subunit D: frdD (KPN_04550).
(9) Fumarate <=> (S)-Malate. (S)-Malate <=> Fumarate + H2O (R01082, EC 4.2.1.2). Catalysed by fumarate hydratase D: ydhZ (KPN_02132); fumarate hydratase, class I: fumA (KPN_01516), fumB (KPN_01546); fumarate hydratase subunit alpha: KPN_00761; fumarate hydratase, class II: fumC (KPN_01517).
(10) (S)-Malate <=> Oxaloacetate. (S)-Malate + NAD+ <=> Oxaloacetate + NADH + H+ (R00342, EC 1.1.1.37). Catalysed by malate dehydrogenase: mdh (KPN_03644). Alternatively: (S)-Malate + Quinone <=> Oxaloacetate + Hydroquinone (R00361, EC 1.1.5.4). Catalysed by malate dehydrogenase (quinone): KPN_01554, mqo (KPN_02629).

De novo purine biosynthesis, PRPP + glutamine => IMP (module M00048, complete in this genome):
(1) 5-Phospho-alpha-D-ribose 1-diphosphate + L-Glutamine <=> 5-Phosphoribosylamine. 5-Phosphoribosylamine + Diphosphate + L-Glutamate <=> L-Glutamine + 5-Phospho-alpha-D-ribose 1-diphosphate + H2O (R01072, EC 2.4.2.14). Catalysed by amidophosphoribosyltransferase: purF (KPN_02702).
(2) 5-Phosphoribosylamine <=> 5'-Phosphoribosylglycinamide. ATP + 5-Phosphoribosylamine + Glycine <=> ADP + Orthophosphate + 5'-Phosphoribosylglycinamide (R04144, EC 6.3.4.13). Catalysed by phosphoribosylamine---glycine ligase: purD (KPN_04387).
(3) 5'-Phosphoribosylglycinamide <=> 5'-Phosphoribosyl-N-formylglycinamide. 10-Formyltetrahydrofolate + 5'-Phosphoribosylglycinamide <=> Tetrahydrofolate + 5'-Phosphoribosyl-N-formylglycinamide (R04325, EC 2.1.2.2). Catalysed by phosphoribosylglycinamide formyltransferase 1: purN (KPN_02825). Alternatively: Formate + ATP + 5'-Phosphoribosylglycinamide <=> ADP + Orthophosphate + 5'-Phosphoribosyl-N-formylglycinamide (R06974, EC 6.3.1.21). Catalysed by phosphoribosylglycinamide formyltransferase 2: purT (KPN_02364).
(4) 5'-Phosphoribosyl-N-formylglycinamide <=> 2-(Formamido)-N1-(5'-phosphoribosyl)acetamidine. ATP + 5'-Phosphoribosyl-N-formylglycinamide + L-Glutamine + H2O <=> ADP + Orthophosphate + 2-(Formamido)-N1-(5'-phosphoribosyl)acetamidine + L-Glutamate (R04463, EC 6.3.5.3). Catalysed by phosphoribosylformylglycinamidine synthase: purL (KPN_02882).
(5) 2-(Formamido)-N1-(5'-phosphoribosyl)acetamidine <=> Aminoimidazole ribotide. ATP + 2-(Formamido)-N1-(5'-phosphoribosyl)acetamidine <=> ADP + Orthophosphate + Aminoimidazole ribotide (R04208, EC 6.3.3.1). Catalysed by phosphoribosylformylglycinamidine cyclo-ligase: purM (KPN_02824).
(6) Aminoimidazole ribotide <=> 5-Carboxyamino-1-(5-phospho-D-ribosyl)imidazole. ATP + Aminoimidazole ribotide + HCO3- <=> ADP + Orthophosphate + 5-Carboxyamino-1-(5-phospho-D-ribosyl)imidazole (R07404, EC 6.3.4.18). Catalysed by 5-(carboxyamino)imidazole ribonucleotide synthase: purK (KPN_00477).
(7) 5-Carboxyamino-1-(5-phospho-D-ribosyl)imidazole <=> 1-(5-Phospho-D-ribosyl)-5-amino-4-imidazolecarboxylate (R07405, EC 5.4.99.18). Catalysed by 5-(carboxyamino)imidazole ribonucleotide mutase: purE (KPN_00478).
(8) 1-(5-Phospho-D-ribosyl)-5-amino-4-imidazolecarboxylate <=> 1-(5'-Phosphoribosyl)-5-amino-4-(N-succinocarboxamide)-imidazole. ATP + 1-(5-Phospho-D-ribosyl)-5-amino-4-imidazolecarboxylate + L-Aspartate <=> ADP + Orthophosphate + 1-(5'-Phosphoribosyl)-5-amino-4-(N-succinocarboxamide)-imidazole (R04591, EC 6.3.2.6). Catalysed by phosphoribosylaminoimidazole-succinocarboxamide synthase: purC (KPN_02810).
